2702.338 (emmamglass/Gardnerella_Pangenome): Aminoacyl-tRNA biosynthesis
Organism: Gardnerella vaginalis
19 reactions and 24 genes.
The model file names no subsystems; reactions are grouped by the subsystem or pathway that their identifiers have in BiGG, VMH, KEGG or MetaCyc, so a group may be only a fragment of its pathway.
Identifiers like gva:HMPREF0424_0195 are KEGG genes, often of other species, which seem to stand in for this genome's matching genes.

1. Arginyl-tRNA synthetase (rxn30352_c), EC 6.1.1.19
   L-Arginine + tRNA(Arg) + ATP <=> L-Arginyl-tRNA + PPi + AMP + H+  (cytosol)
   Genes: gva:HMPREF0424_0195

2. L-Phenylalanine:tRNA(Ala) ligase (AMP-forming) (rxn30163_c), EC 6.1.1.20
   L-Phenylalanine + tRNA(Phe) + ATP <=> L-Phenylalanyl-tRNA(Phe) + PPi + AMP + H+  (cytosol)
   Genes: gva:HMPREF0424_0671 or gva:HMPREF0424_0672 or kit:CFP65_1165

3. Alanine---Trna Ligase (rxn34556_c), EC 6.1.1.7
   L-Alanine + tRNA(Ala) + ATP <=> L-Alanyl-tRNA + PPi + AMP + H+  (cytosol)
   Genes: gva:HMPREF0424_0375

4. L-Serine:tRNA(Ser) ligase (AMP-forming) (rxn06446_c), EC 6.1.1.11
   tRNA(Ser) + ATP + L-Serine <=> L-Seryl-tRNA(Ser) + PPi + AMP + 2 H+  (cytosol)
   Genes: gva:HMPREF0424_0357

5. L-Methionine:tRNAMet ligase (AMP-forming) (rxn30165_c), EC 6.1.1.10
   tRNA(Met) + ATP + L-Methionine <=> L-Methionyl-tRNA + PPi + AMP + H+  (cytosol)
   Genes: gva:HMPREF0424_1256

6. Glycine:tRNA(Gly) ligase (AMP-forming) (rxn35213_c), EC 6.1.1.14
   tRNA(Gly) + ATP + Glycine <=> Glycyl-tRNA(Gly) + PPi + AMP + H+  (cytosol)
   Genes: gva:HMPREF0424_0454

7. L-Proline:tRNA(Pro) ligase (AMP-forming) (rxn06445_c), EC 6.1.1.15
   tRNA(Pro) + L-Proline + ATP <=> L-Prolyl-tRNA(Pro) + PPi + AMP + 2 H+  (cytosol)
   Genes: gva:HMPREF0424_1079

8. L-Leucine:tRNA(Leu) ligase (AMP-forming) (rxn30168_c), EC 6.1.1.4
   tRNA(Leu) + ATP + L-Leucine <=> L-Leucyl-tRNA + PPi + AMP + H+  (cytosol)
   Genes: gva:HMPREF0424_0944

9. L-Lysine:tRNALys ligase (AMP-forming) (rxn30164_c), EC 6.1.1.6
   tRNA(Lys) + ATP + L-Lysine <=> L-Lysyl-tRNA + PPi + AMP  (cytosol)
   Genes: gva:HMPREF0424_0393 or mkn:MKAN_28120

10. Aspartyl-tRNA synthetase (rxn30161_c), EC 6.1.1.12, 6.1.1.23
   tRNA(Asp) + ATP + L-Aspartate <=> L-Aspartyl-tRNA(Asp) + PPi + AMP + H+  (cytosol)
   Genes: gva:HMPREF0424_0785

11. L-Tyrosine:tRNA(Tyr) ligase (AMP-forming) (rxn30167_c), EC 6.1.1.1
   L-Tyrosine + tRNA(Tyr) + ATP <=> L-Tyrosyl-tRNA(Tyr) + PPi + AMP + H+  (cytosol)
   Genes: gva:HMPREF0424_0676

12. L-Tryptophan -tRNA(Trp) ligase (AMP-forming) (rxn30443_c), EC 6.1.1.2
   L-Tryptophan + tRNA(Trp) + ATP <=> L-Tryptophanyl-tRNA(Trp) + PPi + AMP + H+  (cytosol)
   Genes: gva:HMPREF0424_0020

13. Isoleucyl-tRNA synthetase (rxn30401_c), EC 6.1.1.5
   tRNA(Ile) + ATP + L-Isoleucine <=> L-Isoleucyl-tRNA(Ile) + PPi + AMP + H+  (cytosol)
   Genes: gva:HMPREF0424_0433

14. L-Cysteine:tRNA(Cys) ligase (AMP-forming) (rxn06435_c), EC 6.1.1.16
   tRNA(Cys) + ATP + L-Cysteine <=> L-Cysteinyl-tRNA(Cys) + PPi + AMP + H+  (cytosol)
   Genes: gva:HMPREF0424_0329

15. L-Valine:tRNAVal ligase (AMP-forming) (rxn35534_c), EC 6.1.1.9
   tRNA(Val) + ATP + L-Valine <=> L-Valyl-tRNA(Val) + PPi + AMP + H+  (cytosol)
   Genes: gva:HMPREF0424_0192

16. L-Threonine:tRNA(Thr) ligase (AMP-forming) (rxn30166_c), EC 6.1.1.3
   tRNA(Thr) + ATP + L-Threonine <=> L-Threonyl-tRNA(Thr) + PPi + AMP + 2 H+  (cytosol)
   Genes: gva:HMPREF0424_0841

17. Histidyl-tRNA synthetase (rxn30394_c), EC 6.1.1.21
   L-Histidine + tRNA(His) + ATP <=> L-Histidyl-tRNA(His) + PPi + AMP + H+  (cytosol)
   Genes: gva:HMPREF0424_0784

18. Glu-Trna(Gln):L-Glutamine Amido-Ligase(Adp-Forming) (rxn10534_c), EC 6.3.5.7
   Glu-tRNA(Gln) + H2O + ATP + L-Glutamine <=> Gln-tRNA(Gln) + ADP + Phosphate + L-Glutamate + H+  (cytosol)
   Genes: gvg:HMPREF0421_20063 or gva:HMPREF0424_0105 or nac:AQV86_03005 or gvg:HMPREF0421_20065

19. Asp-tRNA(Asn):L-glutamine amido-ligase (ADP-forming) (rxn11595_c), EC 6.3.5.6
   Asn-tRNA(Asn) + ADP + Phosphate + L-Glutamate + 2 H+ <=> Asp-tRNA(Asn) + H2O + ATP + L-Glutamine  (cytosol)
   Genes: gvg:HMPREF0421_20063 or gva:HMPREF0424_0105 or nac:AQV86_03005 or gvg:HMPREF0421_20065